# Metabolic pathways - Syntrophobotulus glycolicus (part 3 of 5)
KEGG pathway sgy01100
Organism: Syntrophobotulus glycolicus (Prokaryotes > Bacteria > Clostridia > Syntrophobotulus)
The steps and any description are KEGG's general ones. This genome's genes are matched to them by orthology.

Cobalamin biosynthesis, aerobic, uroporphyrinogen III => precorrin 2 => cobyrinate a,c-diamide (module M00925, partly present)
2. Precorrin 2 <=> Precorrin 3A. S-Adenosyl-L-methionine + Precorrin 2 <=> S-Adenosyl-L-homocysteine + Precorrin 3A + H+ (R03948, EC 2.1.1.130). Catalysed by precorrin-2/cobalt-factor-2 C20-methyltransferase: precorrin-2 C20-methyltransferase.
3. Precorrin 3A <=> Precorrin 3B. Reaction R05217. No gene is listed for this step.
4. Precorrin 3B <=> Precorrin 4. S-Adenosyl-L-methionine + Precorrin 3B <=> S-Adenosyl-L-homocysteine + Precorrin 4 (R05180, EC 2.1.1.131). Catalysed by precorrin-3B C17-methyltransferase / cobalt-factor III methyltransferase: Sgly_2890.
5. Precorrin 4 <=> Precorrin 5. S-Adenosyl-L-methionine + Precorrin 4 <=> S-Adenosyl-L-homocysteine + Precorrin 5 (R05181, EC 2.1.1.133). Catalysed by precorrin-4/cobalt-precorrin-4 C11-methyltransferase: Sgly_2892.
6. Precorrin 5 <=> Precorrin 6X. Reaction R05219. No gene is listed for this step.
7. Precorrin 6X <=> Precorrin 6Y. Precorrin 6Y + NADP+ <=> Precorrin 6X + NADPH + H+ (R05150, EC 1.3.1.54). Catalysed by precorrin-6A/cobalt-precorrin-6A reductase: Sgly_2889.
8. Precorrin 6Y <=> Precorrin 8X. 2 S-Adenosyl-L-methionine + Precorrin 6Y <=> 2 S-Adenosyl-L-homocysteine + Precorrin 8X + CO2 (R05149, EC 2.1.1.132). Catalysed by precorrin-6B C5,15-methyltransferase / cobalt-precorrin-6B C5,C15-methyltransferase: Sgly_1779, Sgly_2885.
9. Precorrin 8X <=> Hydrogenobyrinate (R05177, EC 5.4.99.61). Catalysed by precorrin-8X/cobalt-precorrin-8 methylmutase: Sgly_2879.
10. Hydrogenobyrinate <=> Hydrogenobyrinate a,c diamide. Hydrogenobyrinate + 2 L-Glutamine + 2 ATP + 2 H2O <=> Hydrogenobyrinate a,c diamide + 2 Orthophosphate + 2 L-Glutamate + 2 ADP (R05224, EC 6.3.5.9). Catalysed by cobyrinic acid a,c-diamide synthase: hydrogenobyrinic acid a.
11. Hydrogenobyrinate a,c diamide <=> Cob(II)yrinate a,c diamide. Reaction R05227. No gene is listed for this step.

Siroheme biosynthesis, glutamyl-tRNA => siroheme (module M00846, partly present)
1. L-Glutamyl-tRNA(Glu) <=> (S)-4-Amino-5-oxopentanoate. L-Glutamyl-tRNA(Glu) + NADPH + H+ <=> (S)-4-Amino-5-oxopentanoate + tRNA(Glu) + NADP+ (R04109, EC 1.2.1.70). Catalysed by glutamyl-tRNA reductase: Sgly_0517.
2. (S)-4-Amino-5-oxopentanoate <=> 5-Aminolevulinate. 5-Aminolevulinate <=> (S)-4-Amino-5-oxopentanoate (R02272, EC 5.4.3.8). Catalysed by glutamate-1-semialdehyde 2,1-aminomutase: Sgly_2887.
3. 5-Aminolevulinate <=> Porphobilinogen. 2 5-Aminolevulinate <=> Porphobilinogen + 2 H2O (R00036, EC 4.2.1.24). Catalysed by porphobilinogen synthase: Sgly_2888.
4. Porphobilinogen <=> Hydroxymethylbilane. 4 Porphobilinogen + H2O <=> Hydroxymethylbilane + 4 Ammonia (R00084, EC 2.5.1.61). Catalysed by hydroxymethylbilane synthase: Sgly_3113.
5. Hydroxymethylbilane <=> Uroporphyrinogen III. Hydroxymethylbilane <=> Uroporphyrinogen III + H2O (R03165, EC 4.2.1.75). Catalysed by uroporphyrinogen III methyltransferase / synthase: Sgly_3112.
6. Uroporphyrinogen III <=> Precorrin 2. Reaction R03194 (Sgly_3112), as in step 1 of module M00924.
7. Precorrin 2 <=> Sirohydrochlorin. Reaction R03947 (Sgly_0516), as in step 2 of module M00924.
8. Sirohydrochlorin <=> Siroheme. Reaction R02864. No gene is listed for this step.

Shikimate pathway, phosphoenolpyruvate + erythrose-4P => chorismate (module M00022, partly present)
1. Phosphoenolpyruvate + D-Erythrose 4-phosphate <=> 2-Dehydro-3-deoxy-D-arabino-heptonate 7-phosphate. Phosphoenolpyruvate + D-Erythrose 4-phosphate + H2O <=> 2-Dehydro-3-deoxy-D-arabino-heptonate 7-phosphate + Orthophosphate (R01826, EC 2.5.1.54). Catalysed by 3-deoxy-7-phosphoheptulonate synthase: Sgly_1629, Sgly_1650; 3-deoxy-7-phosphoheptulonate synthase: Sgly_2375.
2. 2-Dehydro-3-deoxy-D-arabino-heptonate 7-phosphate <=> 3-Dehydroquinate. 2-Dehydro-3-deoxy-D-arabino-heptonate 7-phosphate <=> 3-Dehydroquinate + Orthophosphate (R03083, EC 4.2.3.4). Catalysed by 3-dehydroquinate synthase: Sgly_2373.
3. 3-Dehydroquinate <=> 3-Dehydroshikimate. 3-Dehydroquinate <=> 3-Dehydroshikimate + H2O (R03084, EC 4.2.1.10). Catalysed by 3-dehydroquinate dehydratase II: Sgly_1920.
4. 3-Dehydroshikimate <=> Shikimate. Reaction R02413. No gene is listed for this step.
5. Shikimate <=> Shikimate 3-phosphate. ATP + Shikimate <=> ADP + Shikimate 3-phosphate (R02412, EC 2.7.1.71). Catalysed by shikimate kinase: Sgly_1932.
6. Shikimate 3-phosphate <=> 5-O-(1-Carboxyvinyl)-3-phosphoshikimate. Phosphoenolpyruvate + Shikimate 3-phosphate <=> Orthophosphate + 5-O-(1-Carboxyvinyl)-3-phosphoshikimate (R03460, EC 2.5.1.19). Catalysed by 3-phosphoshikimate 1-carboxyvinyltransferase: Sgly_2372.
7. 5-O-(1-Carboxyvinyl)-3-phosphoshikimate <=> Chorismate. 5-O-(1-Carboxyvinyl)-3-phosphoshikimate <=> Chorismate + Orthophosphate (R01714, EC 4.2.3.5). Catalysed by chorismate synthase: Sgly_2371.

De novo pyrimidine biosynthesis, glutamine (+ PRPP) => UMP (module M00051, partly present)
1. L-Glutamine <=> Carbamoyl phosphate. 2 ATP + L-Glutamine + HCO3- + H2O <=> 2 ADP + Orthophosphate + L-Glutamate + Carbamoyl phosphate (R00575, EC 6.3.5.5). Catalysed by carbamoyl-phosphate synthase large subunit: Sgly_0434, Sgly_0678; carbamoyl-phosphate synthase small subunit: Sgly_0433, Sgly_0677.
2. Carbamoyl phosphate <=> N-Carbamoyl-L-aspartate. Carbamoyl phosphate + L-Aspartate <=> Orthophosphate + N-Carbamoyl-L-aspartate (R01397, EC 2.1.3.2). Catalysed by aspartate carbamoyltransferase catalytic subunit: Sgly_0675.
3. N-Carbamoyl-L-aspartate <=> (S)-Dihydroorotate. (S)-Dihydroorotate + H2O <=> N-Carbamoyl-L-aspartate (R01993, EC 3.5.2.3). Catalysed by dihydroorotase: Sgly_0676.
4. (S)-Dihydroorotate <=> Orotate. (S)-Dihydroorotate + NAD+ <=> Orotate + H+ + NADH (R01869, EC 1.3.1.14). Catalysed by dihydroorotate dehydrogenase electron transfer subunit: Sgly_0679; dihydroorotate dehydrogenase (NAD+) catalytic subunit: Sgly_0680.
5. Orotate + 5-Phospho-alpha-D-ribose 1-diphosphate <=> Orotidine 5'-phosphate. Orotidine 5'-phosphate + Diphosphate <=> Orotate + 5-Phospho-alpha-D-ribose 1-diphosphate (R01870, EC 2.4.2.10). Catalysed by orotate phosphoribosyltransferase: Sgly_0682.
6. Orotidine 5'-phosphate <=> UMP. Orotidine 5'-phosphate <=> UMP + CO2 (R00965, EC 4.1.1.23). Catalysed by orotidine-5'-phosphate decarboxylase: Sgly_0681.

Reductive acetyl-CoA pathway (Wood-Ljungdahl pathway) (module M00377, partly present)
1. CO2 <=> CO. CO + H2O + 2 Oxidized ferredoxin <=> CO2 + 2 Reduced ferredoxin + 2 H+ (R07157, EC 1.2.7.4). Catalysed by anaerobic carbon-monoxide dehydrogenase catalytic subunit: Sgly_2814.
2. From the substrate of step 1: CO2 <=> Formate. Formate + NADP+ <=> CO2 + NADPH + H+ (R00134, EC 1.17.1.10). Catalysed by formate dehydrogenase (NADP+) alpha subunit: Sgly_2685.
3. Formate + Tetrahydrofolate <=> 10-Formyltetrahydrofolate. Reaction R00943 (Sgly_0215), as in step 4 of module M00140.
4. 10-Formyltetrahydrofolate <=> 5,10-Methenyltetrahydrofolate. Reaction R01655 (5, Sgly_1891), as in step 3 of module M00140.
5. 5,10-Methenyltetrahydrofolate <=> 5,10-Methylenetetrahydrofolate. Reaction R01220 (5), as in step 2 of module M00140.
6. 5,10-Methylenetetrahydrofolate <=> 5-Methyltetrahydrofolate. 5-Methyltetrahydrofolate + NAD+ <=> 5,10-Methylenetetrahydrofolate + NADH + H+ (R07168, EC 1.5.1.54). Catalysed by methionine synthase / methylenetetrahydrofolate reductase (NADH): Sgly_2859.
7. CO + 5-Methyltetrahydrofolate => Tetrahydrofolate + Acetyl-CoA. Reaction R02289 then R08433 or R10243. No gene is listed for this step.

Methanogenesis, methylamine/dimethylamine/trimethylamine => methane (module M00563, partly present)
1. Methylamine <=> 2-(Methylthio)ethanesulfonate. Reaction R09998. No gene is listed for this step.
2. New starting compound: Dimethylamine <=> 2-(Methylthio)ethanesulfonate. Dimethylamine + Coenzyme M <=> 2-(Methylthio)ethanesulfonate + Methylamine (R09999, EC 2.1.1.247, 2.1.1.249). Catalysed by dimethylamine corrinoid protein: Sgly_2788.
3. New starting compound: Trimethylamine <=> 2-(Methylthio)ethanesulfonate. Trimethylamine + Coenzyme M <=> 2-(Methylthio)ethanesulfonate + Dimethylamine (R09124, EC 2.1.1.247, 2.1.1.250). Catalysed by trimethylamine corrinoid protein: Sgly_2538.
4. 2-(Methylthio)ethanesulfonate + Coenzyme B <=> Methane + Coenzyme M 7-mercaptoheptanoylthreonine-phosphate heterodisulfide. Reaction R04541. No gene is listed for this step.
5. Coenzyme M 7-mercaptoheptanoylthreonine-phosphate heterodisulfide <=> Coenzyme B. Coenzyme B + Coenzyme M + 2 Oxidized ferredoxin <=> Coenzyme M 7-mercaptoheptanoylthreonine-phosphate heterodisulfide + 2 Reduced ferredoxin + 2 H+ (R11931, EC 1.8.7.3). Catalysed by heterodisulfide reductase subunit A2: Sgly_1900; heterodisulfide reductase subunit B2: Sgly_1901; heterodisulfide reductase subunit C2: Sgly_1902. Alternatively: Coenzyme B + Coenzyme M + 2 Coenzyme F420 + 2 Reduced ferredoxin + 2 H+ <=> Coenzyme M 7-mercaptoheptanoylthreonine-phosphate heterodisulfide + 2 Reduced coenzyme F420 + 2 Oxidized ferredoxin (R11928, EC 1.8.98.4). Catalysed by heterodisulfide reductase subunit A2: Sgly_1900; heterodisulfide reductase subunit B2: Sgly_1901; heterodisulfide reductase subunit C2: Sgly_1902. Alternatively: Coenzyme B + Coenzyme M + 2 Reduced ferredoxin + 2 H+ <=> Coenzyme M 7-mercaptoheptanoylthreonine-phosphate heterodisulfide + 2 Oxidized ferredoxin + 2 Hydrogen (R11943, EC 1.8.98.5). Catalysed by heterodisulfide reductase subunit A2: Sgly_1900; heterodisulfide reductase subunit B2: Sgly_1901; heterodisulfide reductase subunit C2: Sgly_1902; F420-non-reducing hydrogenase iron-sulfur subunit: Sgly_1899. Alternatively: Coenzyme B + Coenzyme M + 2 Reduced ferredoxin + 2 CO2 + 2 H+ <=> Coenzyme M 7-mercaptoheptanoylthreonine-phosphate heterodisulfide + 2 Oxidized ferredoxin + 2 Formate (R11944, EC 1.8.98.6). Catalysed by heterodisulfide reductase subunit A2: Sgly_1900; heterodisulfide reductase subunit B2: Sgly_1901; heterodisulfide reductase subunit C2: Sgly_1902; F420-non-reducing hydrogenase iron-sulfur subunit: Sgly_1899.

Pimeloyl-ACP biosynthesis, BioC-BioH pathway, malonyl-ACP => pimeloyl-ACP (module M00572, partly present)
1. Malonyl-[acyl-carrier protein] <=> Malonyl-[acp] methyl ester. Reaction R09543. No gene is listed for this step.
2. Malonyl-[acp] methyl ester <=> 3-Ketoglutaryl-[acp] methyl ester. Malonyl-[acp] methyl ester + Malonyl-[acyl-carrier protein] <=> 3-Ketoglutaryl-[acp] methyl ester + CO2 + Acyl-carrier protein (R10115, EC 2.3.1.179). Catalysed by 3-oxoacyl-[acyl-carrier-protein] synthase II: Sgly_1158, Sgly_3032.
3. 3-Ketoglutaryl-[acp] methyl ester <=> 3-Hydroxyglutaryl-[acp] methyl ester. 3-Ketoglutaryl-[acp] methyl ester + NADPH + H+ <=> 3-Hydroxyglutaryl-[acp] methyl ester + NADP+ (R10116, EC 1.1.1.100). Catalysed by 3-oxoacyl-[acyl-carrier protein] reductase: Sgly_1561, Sgly_2557, Sgly_3033.
4. 3-Hydroxyglutaryl-[acp] methyl ester <=> Enoylglutaryl-[acp] methyl ester. 3-Hydroxyglutaryl-[acp] methyl ester <=> Enoylglutaryl-[acp] methyl ester + H2O (R10117, EC 4.2.1.59). Catalysed by 3-hydroxyacyl-[acyl-carrier-protein] dehydratase: Sgly_3030.
5. Enoylglutaryl-[acp] methyl ester <=> Glutaryl-[acp] methyl ester. Reaction R10118. No gene is listed for this step.
6. Glutaryl-[acp] methyl ester <=> 3-Ketopimeloyl-[acp] methyl ester. Glutaryl-[acp] methyl ester + Malonyl-[acyl-carrier protein] <=> 3-Ketopimeloyl-[acp] methyl ester + CO2 + Acyl-carrier protein (R10119, EC 2.3.1.179). Catalysed by 3-oxoacyl-[acyl-carrier-protein] synthase II: Sgly_1158, Sgly_3032.
7. 3-Ketopimeloyl-[acp] methyl ester <=> 3-Hydroxypimeloyl-[acp] methyl ester. 3-Ketopimeloyl-[acp] methyl ester + NADPH + H+ <=> 3-Hydroxypimeloyl-[acp] methyl ester + NADP+ (R10120, EC 1.1.1.100). Catalysed by 3-oxoacyl-[acyl-carrier protein] reductase: Sgly_1561, Sgly_2557, Sgly_3033.
8. 3-Hydroxypimeloyl-[acp] methyl ester <=> Enoylpimeloyl-[acp] methyl ester. 3-Hydroxypimeloyl-[acp] methyl ester <=> Enoylpimeloyl-[acp] methyl ester + H2O (R10121, EC 4.2.1.59). Catalysed by 3-hydroxyacyl-[acyl-carrier-protein] dehydratase: Sgly_3030.
9. Enoylpimeloyl-[acp] methyl ester <=> Pimeloyl-[acyl-carrier protein] methyl ester. Reaction R10122. No gene is listed for this step.
10. Pimeloyl-[acyl-carrier protein] methyl ester <=> Pimeloyl-[acyl-carrier protein]. Reaction R09725. No gene is listed for this step.

Thiamine biosynthesis, prokaryotes, AIR (+ DXP/tyrosine) => TMP/TPP (module M00127, partly present)
1. Sulfur-carrier protein <=> Adenylyl-[sulfur-carrier protein]. Reaction R07459. No gene is listed for this step.
2. Adenylyl-[sulfur-carrier protein] <=> Thiocarboxy-[sulfur-carrier protein]. Reaction R07461. No gene is listed for this step.
3. New starting compound: L-Tyrosine <=> Iminoglycine. L-Tyrosine + S-Adenosyl-L-methionine + Reduced acceptor <=> Iminoglycine + 4-Cresol + 5'-Deoxyadenosine + L-Methionine + Acceptor (R10246, EC 4.1.99.19). Catalysed by 2-iminoacetate synthase: Sgly_1654, Sgly_2716.
4. 1-Deoxy-D-xylulose 5-phosphate + Iminoglycine + Thiocarboxy-[sulfur-carrier protein] <=> 2-[(2R,5Z)-2-Carboxy-4-methylthiazol-5(2H)-ylidene]ethyl phosphate. 1-Deoxy-D-xylulose 5-phosphate + Iminoglycine + Thiocarboxy-[sulfur-carrier protein] <=> 2-[(2R,5Z)-2-Carboxy-4-methylthiazol-5(2H)-ylidene]ethyl phosphate + Sulfur-carrier protein + 2 H2O (R10247, EC 2.8.1.10). Catalysed by thiazole synthase: Sgly_1653.
5. 2-[(2R,5Z)-2-Carboxy-4-methylthiazol-5(2H)-ylidene]ethyl phosphate <=> 2-(2-Carboxy-4-methylthiazol-5-yl)ethyl phosphate. Reaction R09977. No gene is listed for this step.
6. New starting compound: Aminoimidazole ribotide <=> 4-Amino-2-methyl-5-(phosphooxymethyl)pyrimidine. Aminoimidazole ribotide + S-Adenosyl-L-methionine <=> 4-Amino-2-methyl-5-(phosphooxymethyl)pyrimidine + 5'-Deoxyadenosine + L-Methionine + Formate + CO (R03472, EC 4.1.99.17). Catalysed by phosphomethylpyrimidine synthase: Sgly_1656.
7. 4-Amino-2-methyl-5-(phosphooxymethyl)pyrimidine <=> 4-Amino-5-hydroxymethyl-2-methylpyrimidine diphosphate. Reaction R04509 (Sgly_2385), as in step 3 of module M00899.
8. 4-Amino-5-hydroxymethyl-2-methylpyrimidine diphosphate + 2-(2-Carboxy-4-methylthiazol-5-yl)ethyl phosphate <=> Thiamin monophosphate. 4-Amino-5-hydroxymethyl-2-methylpyrimidine diphosphate + 2-(2-Carboxy-4-methylthiazol-5-yl)ethyl phosphate <=> Thiamin monophosphate + Diphosphate + CO2 (R10712, EC 2.5.1.3). Catalysed by thiamine-phosphate pyrophosphorylase: Sgly_1655, Sgly_2388.
9. Thiamin monophosphate <=> Thiamin diphosphate. Reaction R00617. No gene is listed for this step.

Pyrimidine deoxyribonucleotide biosynthesis, UDP => dTTP (module M00938, partly present)
1. UDP <=> dUDP. Reaction R02018. No gene is listed for this step.
2. dUDP <=> dUTP. ATP + dUDP <=> ADP + dUTP (R02331, EC 2.7.4.6). Catalysed by nucleoside-diphosphate kinase: Sgly_0212.
3. dUTP <=> dUMP. dUTP + H2O <=> dUMP + Diphosphate (R02100, EC 3.6.1.23). Catalysed by dUTP diphosphatase: Sgly_2241.
4. dUMP <=> dTMP. 5,10-Methylenetetrahydrofolate + dUMP + NADPH + H+ <=> Tetrahydrofolate + dTMP + NADP+ (R06613, EC 2.1.1.148). Catalysed by thymidylate synthase (FAD): Sgly_0494.
5. dTMP <=> dTDP. ATP + dTMP <=> ADP + dTDP (R02094, EC 2.7.4.9). Catalysed by dTMP kinase: Sgly_2089.
6. dTDP <=> dTTP. ATP + dTDP <=> ADP + dTTP (R02093, EC 2.7.4.6). Catalysed by nucleoside-diphosphate kinase: Sgly_0212.

Menaquinone biosynthesis, futalosine pathway (module M00930, partly present)
1. Chorismate <=> 3-[(1-Carboxyvinyl)oxy]benzoate. Chorismate <=> 3-[(1-Carboxyvinyl)oxy]benzoate + H2O (R10666, EC 4.2.1.151). Catalysed by chorismate dehydratase: Sgly_2857.
2. 3-[(1-Carboxyvinyl)oxy]benzoate <=> 6-Amino-6-deoxyfutalosine. S-Adenosyl-L-methionine + 3-[(1-Carboxyvinyl)oxy]benzoate + H2O <=> 6-Amino-6-deoxyfutalosine + L-Methionine + HCO3- (R10667, EC 2.5.1.120). Catalysed by aminodeoxyfutalosine synthase: Sgly_2856.
3. 6-Amino-6-deoxyfutalosine <=> Futalosine. Reaction R10695. No gene is listed for this step.
4. Futalosine <=> Dehypoxanthine futalosine. Futalosine + H2O <=> Dehypoxanthine futalosine + Hypoxanthine (R08587, EC 3.2.2.26). Catalysed by futalosine hydrolase: Sgly_3170.
5. Dehypoxanthine futalosine <=> Cyclic dehypoxanthine futalosine. Dehypoxanthine futalosine + S-Adenosyl-L-methionine <=> Cyclic dehypoxanthine futalosine + 5'-Deoxyadenosine + L-Methionine (R08588, EC 1.21.98.1). Catalysed by cyclic dehypoxanthinyl futalosine synthase: Sgly_2858.
6. Cyclic dehypoxanthine futalosine <=> 1,4-Dihydroxy-6-naphthoate. Cyclic dehypoxanthine futalosine <=> 1,4-Dihydroxy-6-naphthoate + Glycerone (R08589, EC 4.1.99.29). Catalysed by 5,8-dihydroxy-2-naphthoate synthase: Sgly_3169.

Deoxyribonucleotide biosynthesis, ADP/GDP/CDP/UDP => dATP/dGTP/dCTP/dUTP (module M00053, partly present)
1. ADP <=> dADP. Reaction R02017. No gene is listed for this step.
2. dADP <=> dATP. ATP + dADP <=> ADP + dATP (R01137, EC 2.7.4.6). Catalysed by nucleoside-diphosphate kinase: Sgly_0212.
3. New starting compound: GDP <=> dGDP. Reaction R02019. No gene is listed for this step.
4. dGDP <=> dGTP. ATP + dGDP <=> ADP + dGTP (R01857, EC 2.7.4.6). Catalysed by nucleoside-diphosphate kinase: Sgly_0212.
5. New starting compound: CDP <=> dCDP. Reaction R02024. No gene is listed for this step.
6. dCDP <=> dCTP. ATP + dCDP <=> ADP + dCTP (R02326, EC 2.7.4.6). Catalysed by nucleoside-diphosphate kinase: Sgly_0212.
7. New starting compound: UDP <=> dUDP. Reaction R02018. No gene is listed for this step.
8. dUDP <=> dUTP. Reaction R02331 (Sgly_0212), as in step 2 of module M00938.

Assimilatory sulfate reduction, sulfate => H2S (module M00176, partly present)
1. Sulfate <=> Adenylyl sulfate. ATP + Sulfate <=> Diphosphate + Adenylyl sulfate (R00529, EC 2.7.7.4). Catalysed by bifunctional enzyme CysN/CysC: sulfate adenylyltransferase subunit 1 (Sgly_0507); sulfate adenylyltransferase subunit 2: Sgly_0506.
2. Adenylyl sulfate <=> 3'-Phosphoadenylyl sulfate. ATP + Adenylyl sulfate <=> ADP + 3'-Phosphoadenylyl sulfate (R00509, EC 2.7.1.25). Catalysed by bifunctional enzyme CysN/CysC: sulfate adenylyltransferase subunit 1.
3. 3'-Phosphoadenylyl sulfate <=> Sulfite. Thioredoxin + 3'-Phosphoadenylyl sulfate <=> Thioredoxin disulfide + Sulfite + Adenosine 3',5'-bisphosphate (R02021, EC 1.8.4.8). Catalysed by phosphoadenosine phosphosulfate reductase: Sgly_0505.
4. Sulfite <=> Hydrogen sulfide. Hydrogen sulfide + 3 NADP+ + 3 H2O <=> Sulfite + 3 NADPH + 3 H+ (R00858, EC 1.8.1.2). Catalysed by anaerobic sulfite reductase subunit C: Sgly_2530.

Molybdenum cofactor biosynthesis, GTP => molybdenum cofactor (module M00880, partly present)
1. GTP <=> (8S)-3',8-Cyclo-7,8-dihydroguanosine 5'-triphosphate. GTP + S-Adenosyl-L-methionine + Reduced acceptor <=> (8S)-3',8-Cyclo-7,8-dihydroguanosine 5'-triphosphate + 5'-Deoxyadenosine + L-Methionine + Acceptor (R09394, EC 4.1.99.22). Catalysed by GTP 3',8-cyclase: Sgly_3078.
2. (8S)-3',8-Cyclo-7,8-dihydroguanosine 5'-triphosphate <=> Precursor Z. (8S)-3',8-Cyclo-7,8-dihydroguanosine 5'-triphosphate + H2O <=> Precursor Z + Diphosphate (R11372, EC 4.6.1.17). Catalysed by cyclic pyranopterin monophosphate synthase: Sgly_3077.
3. Precursor Z <=> Molybdopterin. Reaction R09395. No gene is listed for this step.
4. Molybdopterin <=> Adenylated molybdopterin. ATP + Molybdopterin <=> Diphosphate + Adenylated molybdopterin (R09726, EC 2.7.7.75). Catalysed by molybdopterin adenylyltransferase: Sgly_3076.
5. Adenylated molybdopterin <=> Molybdoenzyme molybdenum cofactor. Adenylated molybdopterin + Molybdate <=> Molybdoenzyme molybdenum cofactor + AMP + H2O (R09735, EC 2.10.1.1). Catalysed by molybdopterin molybdotransferase: Sgly_3080.

Adenine ribonucleotide degradation, AMP => Urate (module M00958, partly present)
1. AMP <=> IMP. Reaction R00181. No gene is listed for this step.
2. IMP <=> Inosine. IMP + H2O <=> Inosine + Orthophosphate (R01126, EC 3.1.3.5). Catalysed by 5'/3'-nucleotidase: 5'-nucleotidase (Sgly_2064).
3. From the substrate of step 1: AMP <=> Adenosine. AMP + H2O <=> Adenosine + Orthophosphate (R00183, EC 3.1.3.5). Catalysed by 5'/3'-nucleotidase: 5'-nucleotidase.
4. Adenosine <=> Inosine. Adenosine + H2O <=> Inosine + Ammonia (R01560, EC 3.5.4.4). Catalysed by purine-nucleoside/S-methyl-5'-thioadenosine phosphorylase / adenosine deaminase: Sgly_0658.
5. Inosine <=> Hypoxanthine. Inosine + Orthophosphate <=> Hypoxanthine + alpha-D-Ribose 1-phosphate (R01863, EC 2.4.2.1). Catalysed by purine-nucleoside phosphorylase: Sgly_1869; purine-nucleoside/S-methyl-5'-thioadenosine phosphorylase / adenosine deaminase: Sgly_0658; purine/pyrimidine-nucleoside phosphorylase: Sgly_1168.
6. Hypoxanthine <=> Xanthine. Reaction R01768 or R01769. No gene is listed for this step.
7. Xanthine <=> Urate. Reaction R02103 or R02107. No gene is listed for this step.

Phenylalanine biosynthesis, chorismate => phenylpyruvate => phenylalanine (module M00024, partly present)
1. Chorismate <=> Prephenate (R01715, EC 5.4.99.5). Catalysed by chorismate mutase: Sgly_1687; chorismate mutase: Sgly_1699; chorismate mutase / prephenate dehydratase: Sgly_2370.
2. Prephenate <=> Phenylpyruvate. Prephenate <=> Phenylpyruvate + H2O + CO2 (R01373, EC 4.2.1.51). Catalysed by chorismate mutase / prephenate dehydratase: Sgly_2370.
3. Phenylpyruvate <=> L-Phenylalanine. L-Phenylalanine + 2-Oxoglutarate <=> Phenylpyruvate + L-Glutamate (R00694, EC 2.6.1.1, 2.6.1.9). Catalysed by aspartate aminotransferase: Sgly_0435; histidinol-phosphate aminotransferase: Sgly_0712, Sgly_2795; aspartate aminotransferase: Sgly_0461.

Tyrosine biosynthesis, chorismate => HPP => tyrosine (module M00025, partly present)
1. Chorismate <=> Prephenate. Reaction R01715 (Sgly_1687, Sgly_1699, Sgly_2370), as in step 1 of module M00024.
2. Prephenate <=> 3-(4-Hydroxyphenyl)pyruvate. Prephenate + NAD+ <=> 3-(4-Hydroxyphenyl)pyruvate + CO2 + NADH + H+ (R01728, EC 1.3.1.12). Catalysed by prephenate dehydrogenase: Sgly_2374.
3. 3-(4-Hydroxyphenyl)pyruvate <=> L-Tyrosine. L-Tyrosine + 2-Oxoglutarate <=> 3-(4-Hydroxyphenyl)pyruvate + L-Glutamate (R00734, EC 2.6.1.1, 2.6.1.9). Catalysed by aspartate aminotransferase: Sgly_0435; histidinol-phosphate aminotransferase: Sgly_0712, Sgly_2795; aspartate aminotransferase: Sgly_0461.

C10-C20 isoprenoid biosynthesis, bacteria (module M00364, partly present)
1. Dimethylallyl diphosphate + Isopentenyl diphosphate <=> Geranyl diphosphate. Dimethylallyl diphosphate + Isopentenyl diphosphate <=> Diphosphate + Geranyl diphosphate (R01658, EC 2.5.1.1). Catalysed by geranylgeranyl diphosphate synthase, type II: Sgly_1888.
2. Geranyl diphosphate + Isopentenyl diphosphate <=> trans,trans-Farnesyl diphosphate. Geranyl diphosphate + Isopentenyl diphosphate <=> Diphosphate + trans,trans-Farnesyl diphosphate (R02003, EC 2.5.1.10). Catalysed by geranylgeranyl diphosphate synthase, type II: Sgly_1888.
3. trans,trans-Farnesyl diphosphate + Isopentenyl diphosphate <=> Geranylgeranyl diphosphate. trans,trans-Farnesyl diphosphate + Isopentenyl diphosphate <=> Diphosphate + Geranylgeranyl diphosphate (R02061, EC 2.5.1.29). Catalysed by geranylgeranyl diphosphate synthase, type II: Sgly_1888.

Methionine degradation (module M00035, partly present)
1. L-Methionine <=> S-Adenosyl-L-methionine. Orthophosphate + Diphosphate + S-Adenosyl-L-methionine <=> ATP + L-Methionine + H2O (R00177, EC 2.5.1.6). Catalysed by S-adenosylmethionine synthetase: Sgly_0695, Sgly_1545.
2. S-Adenosyl-L-methionine <=> S-Adenosyl-L-homocysteine. S-Adenosyl-L-methionine + DNA cytosine <=> S-Adenosyl-L-homocysteine + 5-Methylcytosine in DNA (R04858, EC 2.1.1.37). Catalysed by DNA (cytosine-5)-methyltransferase 1: Sgly_0047.
3. S-Adenosyl-L-homocysteine <=> L-Homocysteine. S-Adenosyl-L-homocysteine + H2O <=> Adenosine + L-Homocysteine (R00192, EC 3.13.2.1). Catalysed by adenosylhomocysteinase: Sgly_1963.
4. L-Serine + L-Homocysteine <=> L-Cystathionine. Reaction R01290. No gene is listed for this step.

Isoleucine biosynthesis, pyruvate => 2-oxobutanoate (module M00535, partly present)
1. Pyruvate <=> (R)-2-Methylmalate. Reaction R07399. No gene is listed for this step.
2. (R)-2-Methylmalate <=> 2-Methylmaleate. (R)-2-Methylmalate <=> 2-Methylmaleate + H2O (R03896, EC 4.2.1.35). Catalysed by 3-isopropylmalate/(R)-2-methylmalate dehydratase large subunit: Sgly_2154; 3-isopropylmalate/(R)-2-methylmalate dehydratase small subunit: Sgly_2153.
3. 2-Methylmaleate <=> D-erythro-3-Methylmalate. 2-Methylmaleate + H2O <=> D-erythro-3-Methylmalate (R03898, EC 4.2.1.35). Catalysed by 3-isopropylmalate/(R)-2-methylmalate dehydratase large subunit: Sgly_2154; 3-isopropylmalate/(R)-2-methylmalate dehydratase small subunit: Sgly_2153.
4. D-erythro-3-Methylmalate <=> 2-Oxobutanoate. 2-Oxobutanoate + CO2 + NADH + H+ <=> D-erythro-3-Methylmalate + NAD+ (R00994, EC 1.1.1.85). Catalysed by 3-isopropylmalate dehydrogenase: Sgly_2152.

dTDP-L-Rha biosynthesis, Glc-1P => dTDP-L-Rha (module M00793, partly present)
1. D-Glucose 1-phosphate <=> dTDP-glucose. dTTP + D-Glucose 1-phosphate <=> Diphosphate + dTDP-glucose (R02328, EC 2.7.7.24). Catalysed by glucose-1-phosphate thymidylyltransferase: Sgly_1554.
2. dTDP-glucose <=> dTDP-4-oxo-6-deoxy-D-glucose. dTDP-glucose <=> dTDP-4-oxo-6-deoxy-D-glucose + H2O (R06513, EC 4.2.1.46). Catalysed by dTDP-glucose 4,6-dehydratase: Sgly_1555.
3. dTDP-4-oxo-6-deoxy-D-glucose <=> dTDP-4-dehydro-beta-L-rhamnose (R06514, EC 5.1.3.13). Catalysed by dTDP-4-dehydrorhamnose 3,5-epimerase: Sgly_2643.
4. dTDP-4-dehydro-beta-L-rhamnose <=> dTDP-L-rhamnose. Reaction R02777. No gene is listed for this step.

Guanine ribonucleotide degradation, GMP => Urate (module M00959, partly present)
1. GMP <=> Guanosine. GMP + H2O <=> Guanosine + Orthophosphate (R01227, EC 3.1.3.5). Catalysed by 5'/3'-nucleotidase: 5'-nucleotidase.
2. Guanosine <=> Guanine. Guanosine + Orthophosphate <=> Guanine + alpha-D-Ribose 1-phosphate (R02147, EC 2.4.2.1). Catalysed by purine-nucleoside phosphorylase: Sgly_1869; purine-nucleoside/S-methyl-5'-thioadenosine phosphorylase / adenosine deaminase: Sgly_0658; purine/pyrimidine-nucleoside phosphorylase: Sgly_1168.
3. Guanine <=> Xanthine. Guanine + H2O <=> Xanthine + Ammonia (R01676, EC 3.5.4.3). Catalysed by guanine deaminase: Sgly_1626.
4. Xanthine <=> Urate. Reaction R02103 or R02107. No gene is listed for this step.

GABA biosynthesis, eukaryotes, putrescine => GABA (module M00135, partly present)
1. Putrescine <=> N-Acetylputrescine. Reaction R01156. No gene is listed for this step.
2. N-Acetylputrescine <=> N4-Acetylaminobutanal. N-Acetylputrescine + H2O + Oxygen <=> N4-Acetylaminobutanal + Ammonia + Hydrogen peroxide (R04025, EC 1.4.3.4). Catalysed by monoamine oxidase: Sgly_1921.
3. N4-Acetylaminobutanal <=> 4-Acetamidobutanoate. N4-Acetylaminobutanal + NAD+ + H2O <=> 4-Acetamidobutanoate + NADH + H+ (R05050, EC 1.2.1.3). Catalysed by aldehyde dehydrogenase (NAD+): Sgly_1138.
4. 4-Acetamidobutanoate <=> 4-Aminobutanoate. Reaction R01987. No gene is listed for this step.

GDP-DDmanHep biosynthesis, sedoheptulose-7P => GDP-DDmanHep (module M01028, partly present)
1. Sedoheptulose 7-phosphate <=> D-glycero-alpha-D-manno-Heptose 7-phosphate (R09769, EC 5.3.1.28). Catalysed by D-sedoheptulose 7-phosphate isomerase: Sgly_1516.
2. D-glycero-alpha-D-manno-Heptose 7-phosphate <=> D-glycero-alpha-D-manno-Heptose 1,7-bisphosphate. D-glycero-alpha-D-manno-Heptose 7-phosphate + ATP <=> D-glycero-alpha-D-manno-Heptose 1,7-bisphosphate + ADP (R09770, EC 2.7.1.168). Catalysed by D-glycero-alpha-D-manno-heptose-7-phosphate kinase: Sgly_1518.
3. D-glycero-alpha-D-manno-Heptose 1,7-bisphosphate <=> D-glycero-alpha-D-manno-Heptose 1-phosphate. Reaction R09771. No gene is listed for this step.
4. D-glycero-alpha-D-manno-Heptose 1-phosphate <=> GDP-D-glycero-alpha-D-manno-heptose. Reaction R09772. No gene is listed for this step.

CDP-Abe biosynthesis, Glc-1P => CDP-Abe (module M01030, partly present)
1. D-Glucose 1-phosphate <=> CDP-glucose. CTP + D-Glucose 1-phosphate <=> Diphosphate + CDP-glucose (R00956, EC 2.7.7.33). Catalysed by glucose-1-phosphate cytidylyltransferase: Sgly_0583.
2. CDP-glucose <=> CDP-4-dehydro-6-deoxy-D-glucose. CDP-glucose <=> CDP-4-dehydro-6-deoxy-D-glucose + H2O (R02426, EC 4.2.1.45). Catalysed by CDP-glucose 4,6-dehydratase: Sgly_0574.
3. CDP-4-dehydro-6-deoxy-D-glucose <=> CDP-4-dehydro-3,6-dideoxy-D-glucose. Reaction R03391 or R03392. No gene is listed for this step.
4. CDP-4-dehydro-3,6-dideoxy-D-glucose <=> CDP-abequose. Reaction R08711. No gene is listed for this step.

GDP-Man biosynthesis, Man => GDP-Man (module M01015, partly present)
1. D-Mannose <=> D-Mannose 6-phosphate. Reaction R01326. No gene is listed for this step.
2. D-Mannose 6-phosphate <=> D-Mannose 1-phosphate (R01818, EC 5.4.2.8). Catalysed by phosphomannomutase / phosphoglucomutase: Sgly_0866.
3. D-Mannose 1-phosphate <=> GDP-mannose. GTP + D-Mannose 1-phosphate <=> Diphosphate + GDP-mannose (R00885, EC 2.7.7.13). Catalysed by mannose-1-phosphate guanylyltransferase: Sgly_0865.

Further reactions
  2-Hydroxymuconate <=> gamma-Oxalocrotonate (R03966, EC 5.3.2.6). Catalysed by 4-oxalocrotonate tautomerase: Sgly_1668.
  Acetaldehyde <=> Acetyl-CoA. Acetaldehyde + CoA + NAD+ <=> Acetyl-CoA + NADH + H+ (R00228, EC 1.2.1.10). Catalysed by acetaldehyde dehydrogenase / alcohol dehydrogenase: alcohol dehydrogenase AdhE (Sgly_2728).
  2-Hydroxy-5-methyl-cis,cis-muconate <=> 2-Oxo-5-methyl-cis-muconate (R05389, EC 5.3.2.6). Catalysed by 4-oxalocrotonate tautomerase: Sgly_1668.
  2-Oxoglutarate + Acetyl-CoA <=> (R)-2-Hydroxybutane-1,2,4-tricarboxylate. Acetyl-CoA + H2O + 2-Oxoglutarate <=> (R)-2-Hydroxybutane-1,2,4-tricarboxylate + CoA (R00271, EC 2.3.3.14). Catalysed by homocitrate synthase NifV: Sgly_0729.
  (R)-3-Hydroxybutanoyl-CoA <=> Crotonoyl-CoA. (R)-3-Hydroxybutanoyl-CoA <=> Crotonoyl-CoA + H2O (R03027, EC 4.2.1.55). Catalysed by 3-hydroxybutyryl-CoA dehydratase: Sgly_1562.
  2-Oxoglutarate <=> L-Glutamate. L-Glutamate + NADP+ + H2O <=> 2-Oxoglutarate + Ammonia + NADPH + H+ (R00248, EC 1.4.1.13). Catalysed by glutamate synthase (NADPH) large chain: Sgly_2702; glutamate synthase (NADPH) small chain: Sgly_2701.
  5'-Methylthioadenosine <=> S-Methyl-5-thio-D-ribose 1-phosphate. 5'-Methylthioadenosine + Orthophosphate <=> Adenine + S-Methyl-5-thio-D-ribose 1-phosphate (R01402, EC 2.4.2.28). Catalysed by purine-nucleoside/S-methyl-5'-thioadenosine phosphorylase / adenosine deaminase: Sgly_0658.
  S-Methyl-5-thio-D-ribose 1-phosphate <=> S-Methyl-5-thio-D-ribulose 1-phosphate (R04420, EC 5.3.1.23). Catalysed by methylthioribose-1-phosphate isomerase: Sgly_2309.
  trans-Anhydromevalonate 5-phosphate <=> Isopentenyl phosphate. trans-Anhydromevalonate 5-phosphate <=> Isopentenyl phosphate + CO2 (R12895, EC 4.1.1.126). Catalysed by flavin prenyltransferase: Sgly_1723.
  L-2-Aminoadipate <=> 2-Oxoadipate. L-2-Aminoadipate + 2-Oxoglutarate <=> 2-Oxoadipate + L-Glutamate (R01939, EC 2.6.1.39). Catalysed by 2-aminoadipate transaminase: Sgly_1315.
  D-Glycerate <=> 2-Phospho-D-glycerate. D-Glycerate + ATP <=> 2-Phospho-D-glycerate + ADP (R08572, EC 2.7.1.165). Catalysed by glycerate 2-kinase: Sgly_3089.
  alpha-D-Glucose 6-phosphate <=> beta-D-Glucose 6-phosphate (R02739, EC 5.3.1.9). Catalysed by glucose-6-phosphate isomerase: Sgly_2219.
  L-Glutamate <=> L-Glutamyl-tRNA(Glu). tRNA(Glu) + L-Glutamate + ATP <=> L-Glutamyl-tRNA(Glu) + Diphosphate + AMP (R05578, EC 6.1.1.24). Catalysed by nondiscriminating glutamyl-tRNA synthetase: Sgly_0302.
  Glycolate + Oxygen <=> Glyoxylate + Hydrogen peroxide (R00475, EC 1.1.3.15). Catalysed by glycolate dehydrogenase FAD-linked subunit: Sgly_2517, Sgly_2518; glycolate dehydrogenase iron-sulfur subunit: Sgly_2519.
  Glyoxylate + L-Glutamate <=> 2-Oxoglutarate + Glycine. Glycine + 2-Oxoglutarate <=> Glyoxylate + L-Glutamate (R00372, EC 2.6.1.-). Catalysed by 2-aminoadipate transaminase: Sgly_1315.
  Glyoxylate <=> Glycine. L-Alanine + Glyoxylate <=> Pyruvate + Glycine (R00369, EC 2.6.1.-). Catalysed by 2-aminoadipate transaminase: Sgly_1315.
  Uridine <=> alpha-D-Ribose 1-phosphate. Uridine + Orthophosphate <=> Uracil + alpha-D-Ribose 1-phosphate (R01876, EC 2.4.2.2). Catalysed by pyrimidine-nucleoside phosphorylase: Sgly_1868; purine/pyrimidine-nucleoside phosphorylase: Sgly_1168.
  Demethylmenaquinol <=> Menaquinol. Demethylmenaquinol + S-Adenosyl-L-methionine <=> Menaquinol + S-Adenosyl-L-homocysteine (R09736, EC 2.1.1.163). Catalysed by demethylmenaquinone methyltransferase / 2-methoxy-6-polyprenyl-1,4-benzoquinol methylase: Sgly_2177.
  4-Hydroxybenzoate + all-trans-Polyprenyl diphosphate <=> 4-Hydroxy-3-polyprenylbenzoate. all-trans-Polyprenyl diphosphate + 4-Hydroxybenzoate <=> 4-Hydroxy-3-polyprenylbenzoate + Diphosphate (R05000, EC 2.5.1.39). Catalysed by 4-hydroxybenzoate polyprenyltransferase: Sgly_1710.
  4-Hydroxy-3-polyprenylbenzoate <=> 2-Polyprenylphenol. 2-Polyprenylphenol + CO2 <=> 4-Hydroxy-3-polyprenylbenzoate (R04985, EC 4.1.1.98). Catalysed by flavin prenyltransferase: Sgly_1723.
  2-Methoxy-6-all-trans-polyprenyl-1,4-benzoquinol <=> 5-Methoxy-2-methyl-3-(all-trans-polyprenyl)benzene-1,4-diol. S-Adenosyl-L-methionine + 2-Methoxy-6-all-trans-polyprenyl-1,4-benzoquinol <=> S-Adenosyl-L-homocysteine + 5-Methoxy-2-methyl-3-(all-trans-polyprenyl)benzene-1,4-diol (R09737, EC 2.1.1.201). Catalysed by demethylmenaquinone methyltransferase / 2-methoxy-6-polyprenyl-1,4-benzoquinol methylase: Sgly_2177.
  N-Succinyl-2-L-amino-6-oxoheptanedioate <=> N-Succinyl-LL-2,6-diaminoheptanedioate. N-Succinyl-LL-2,6-diaminoheptanedioate + 2-Oxoglutarate <=> N-Succinyl-2-L-amino-6-oxoheptanedioate + L-Glutamate (R04475, EC 2.6.1.17). Catalysed by acetylornithine/N-succinyldiaminopimelate aminotransferase: Sgly_0432.
  Phenylacetic acid <=> Phenylacetyl-CoA. ATP + Phenylacetic acid + CoA <=> AMP + Diphosphate + Phenylacetyl-CoA (R02539, EC 6.2.1.30). Catalysed by phenylacetate-CoA ligase: Sgly_0182, Sgly_0696, Sgly_3082.
  Oxaloacetate + Propanoyl-CoA <=> 2-Methylcitrate. 2-Methylcitrate + CoA <=> Propanoyl-CoA + Oxaloacetate + H2O (R00931, EC 2.3.3.5). Catalysed by 2-methylcitrate synthase: Sgly_0702.
